Path2Models BMID000000142429: Atrazine degradation
Organism: Helicobacter pylori (strain v225d)
1 reaction and 2 genes.
The model assigns no subsystems; reactions are grouped by the KEGG pathway of their KEGG reaction, so a group may be only a fragment of its pathway. Arrows are two-way because the pipeline did not curate directions.

1. Urea amidohydrolase (MNXR5297_i), EC 3.5.1.5
   2 H(+) + urea + H2O <-> CO(2) + 2 NH4(+)  (intracellular)
   Genes: HPV225_0078 or HPV225_0079